EMBL GEMs Mycoplasma californicum ST 6, a genome-scale metabolic model of Mycoplasma californicum ST 6: subsystems with one or two reactions
The model file names no subsystems; reactions are grouped by the subsystem or pathway that their identifiers have in BiGG, VMH, KEGG or MetaCyc, so a group may be only a fragment of its pathway.

Nucleotide Metabolism
1. Adenylate kinase (Inorganic triphosphate) (ADK2), EC 2.7.4.3
   AMP + Inorganic triphosphate <=> ADP + Diphosphate  (cytosol)
   Genes: WP_038561492.1
2. CTP synthase  NH3 (CTPS1), EC 6.3.4.2
   ATP + Ammonium + UTP => ADP + CTP + 2 H+ + Phosphate  (cytosol)
   Genes: WP_038561361.1

Nucleotides
1. Adenylate kinase (d form) (ADKd)
   DAMP + DATP <=> 2 DADP  (cytosol)
   Genes: WP_038561492.1

TCA cycle
1. Pyruvate dehydrogenase (dihydrolipoamide dehydrogenase) reversible (PDHcr), EC 1.8.1.4
   NAD+ + Dihydrolipoamide => H+ + NADH + Lipoamide  (cytosol)
   Genes: WP_038560916.1 or WP_038561394.1
2. Oxoglutarate dehydrogenase (lipoamide) (AKGDa), EC 1.2.4.2
   2-Oxoglutarate + H+ + Lipoamide <=> CO2 + S Succinyldihydrolipoamide  (cytosol)

Citric Acid Cycle
1. Oxoglutarate dehydrogenase (dihydrolipoamide S-succinyltransferase) (AKGDb), EC 2.3.1.61
   CoA + S Succinyldihydrolipoamide => Succinyl-CoA + Dihydrolipoamide  (cytosol)
2. Ferredoxin oxidoreductase (OOR2)
   2-Oxoglutarate + CoA + Ferredoxin (oxidized form 4:2) => CO2 + H+ + Succinyl-CoA + Ferredoxin (reduced form 4:2)  (cytosol)

Tryptophan metabolism
1. Aldehyde dehydrogenase (indole-3-acetaldehyde, NAD) (ALDD20x), EC 1.2.1.3
   H2O + NAD+ + Indole 3 acetaldehyde => 2 H+ + NADH + Indole 3 acetate  (cytosol)
   Genes: WP_051604588.1

Sulfur metabolism
1. Adenosine 5'-phosphosulfate reductase; (APSR), EC 1.8.4.10
   Adenosine 5'-phosphosulfate + Reduced thioredoxin => AMP + 2 H+ + Sulfite + Oxidized thioredoxin  (cytosol)
2. Thiosulfate Reductase (TSULR3e), EC 2.8.1.3
   2 Reduced glutathione + Thiosulfate <=> Oxidized glutathione + Hydrogen sulfide + Sulfite  (cytosol)

Alanine, aspartate and glutamate metabolism
1. Aspartate 4-decarboxylase (ASP4DC), EC 4.1.1.12
   L-Aspartate + H+ => L-Alanine + CO2  (cytosol)

Threonine and Lysine Metabolism
1. L-allo-threonine dehydrogenase (ATHRDHr), EC 1.1.1.381
   L-Allo-threonine + NADP+ <=> L-2-Amino-3-oxobutanoate + H+ + NADPH  (cytosol)

Aromatic Compound degradation
1. Benzoate CoA ligase (BCOALIG), EC 6.2.1.25
   ATP + CoA + 4 H+ + Benzoate => AMP + Diphosphate + Benzoyl-CoA  (cytosol)
2. Benzoylsuccinyl-CoA thiolase (BSCT)
   CoA + 4 H+ + O-Succinylbenzoyl-CoA <=> Succinyl-CoA + Benzoyl-CoA  (cytosol)

Purine and Pyrimidine Biosynthesis
1. CTP synthase (glutamine) (CTPS2), EC 6.3.4.2
   ATP + L-Glutamine + H2O + UTP => ADP + CTP + L-Glutamate + 2 H+ + Phosphate  (cytosol)
   Genes: WP_038561361.1
2. Guanylate kinase  GMPdATP (GK2), EC 2.7.4.8
   DATP + GMP <=> DADP + GDP  (cytosol)
   Genes: WP_038561289.1

Tetrahydrobiopterin
1. 6,7-dihydropteridine reductase (DHPR), EC 1.5.1.34
   H+ + NADH + 6,7-Dihydrobiopterin => NAD+ + Tetrahydrobiopterin  (cytosol)

Energy Metabolism
1. Menaquinone:FAD oxidoreductase (FADMQOR)
   FADH2 + Menaquinone 8 => FAD + Menaquinol 8  (cytosol)

Fructose and mannose metabolism
1. D Fructose 1 phosphate D glyceraldehyde 3 phosphate lyase (FBA2), EC 4.1.2.13
   D-Fructose 1-phosphate <=> Dihydroxyacetone phosphate + D-Glyceraldehyde  (cytosol)
   Genes: WP_038561060.1

Phosphate and sulfur
1. FMN dependent monooxygenase  isethionate (FDMO6_1)
   O2 + Flavin mononucleotide reduced + Isethionate => FMN + Glycolaldehyde + H+ + H2O + Sulfite  (cytosol)
2. Sulfite reductase  NADPH2 (SULR_1), EC 1.8.1.2
   4 H+ + 3 NADPH + Sulfite => 3 H2O + Hydrogen sulfide + 3 NADP+  (cytosol)

Membrane bioenergetics
1. FMN reductase  NADPH dependent (FMNRy)
   FMN + H+ + NADPH => NADP+ + Flavin mononucleotide reduced  (cytosol)

Glycine, serine and threonine metabolism
1. Glycine-cleavage complex (GCCa), EC 1.4.4.2
   Glycine + H+ + Lipoylprotein => CO2 + S Aminomethyldihydrolipoylprotein  (cytosol)

One carbon pool by folate
1. Glycine cleavage complex (GCCb), EC 2.1.2.10
   5,6,7,8-Tetrahydrofolate + S Aminomethyldihydrolipoylprotein => 5,10-Methylenetetrahydrofolate + Ammonium + Dihydrolipolprotein  (cytosol)

Glycine and Serine Metabolism
1. Glycine hydroxymethyltransferase, reversible (GHMT2r), EC 2.1.2.1
   L-Serine + 5,6,7,8-Tetrahydrofolate <=> Glycine + H2O + 5,10-Methylenetetrahydrofolate  (cytosol)
   Genes: WP_038561994.1
2. Glycine C-acetyltransferase (GLYAT), EC 2.3.1.37
   Acetyl-CoA + Glycine <=> L-2-Amino-3-oxobutanoate + CoA  (cytosol)

Glycerolipid metabolism
1. D-Glyceraldehyde dehydrogenase (GLYALDDr), EC 1.2.1.3
   D-Glyceraldehyde + H2O + NAD+ => (R)-Glycerate + 2 H+ + NADH  (cytosol)
   Genes: WP_051604588.1

Terpenoid backbone biosynthesis
1. 2C-methyl-D-erythritol 2,4 cyclodiphosphate dehydratase (MECDPDH_syn)
   2-C-methyl-D-erythritol 2,4-cyclodiphosphate + NADPH => 1-hydroxy-2-methyl-2-(E)-butenyl 4-diphosphate + H2O + NADP+  (cytosol)
2. 1-hydroxy-2-methyl-2-(E)-butenyl 4-diphosphate reductase (ipdp) (IPDPS_syn), EC 1.17.1.2
   H+ + 1-hydroxy-2-methyl-2-(E)-butenyl 4-diphosphate + NADPH => H2O + Isopentenyl diphosphate + NADP+  (cytosol)

Vitamins and Cofactor Biosynthesis
1. 5,10-methylenetetrahydrofolate reductase (FADH2) (MTHFR), EC 1.7.99.5
   FADH2 + H+ + 5,10-Methylenetetrahydrofolate => 5-Methyltetrahydrofolate + FAD  (cytosol)

NAD Metabolism
1. Nicotinate-mononucleotide adenylyltransferase (NADS2), EC 6.3.5.1
   ATP + Deamino-NAD+ + L-Glutamine + H2O => AMP + L-Glutamate + H+ + NAD+ + Diphosphate  (cytosol)
   Genes: WP_038562360.1
2. Purine nucleoside phosphorylase (PNP), EC 2.4.2.1
   Phosphate + N Ribosylnicotinamide C11H15N2O5 <=> H+ + Nicotinamide + Alpha-D-Ribose 1-phosphate  (cytosol)
   Genes: WP_038562012.1

Biomass and maintenance functions
1. Nucleoside-triphosphatase (ATP) (NTP1), EC 3.6.4.9
   ATP + H2O => ADP + H+ + Phosphate  (cytosol)
   Genes: WP_038561298.1 or WP_038562002.1 or WP_038562368.1
2. ATP maintenance requirement (ATPM), EC 3.6.1.15, 3.6.1.3, 3.6.1.5
   ATP + H2O => ADP + H+ + Phosphate  (cytosol)
   Genes: none (spontaneous)

Nitrogen metabolism
1. Nitrite Reductase (Menaquinole-8, periplasm) (NTRIR4pp)
   3 Menaquinol 8 [cytosol] + 2 H+ [periplasm] + Nitrite [periplasm] => 3 Menaquinone 8 [cytosol] + 2 H2O [periplasm] + Ammonium [periplasm]

Amino Acid Metabolism
1. Ornithine transacetylase (ORNTAC), EC 2.3.1.35
   N2-Acetyl-L-ornithine + L-Glutamate <=> N-Acetyl-L-glutamate + Ornithine  (cytosol)
   Genes: WP_038561898.1
2. Phenylacetate-CoA ligase (indoleacetate) (PACCOAL3)
   ATP + CoA + Indole 3 acetate => AMP + Diphosphate + S-2-(indol-3-yl)acetyl-CoA  (cytosol)

Homogentisate Pathway
1. L-Phenylalanine,tetrahydrobiopterin:oxygen oxidoreductase (4-hydroxylating) Phenylalanine, tyrosine and tryptophan biosynthesis EC:1.14.16.1 (PHETHPTOX)
   O2 + L-Phenylalanine + Tetrahydrobiopterin => H2O + L-Tyrosine + 6,7-Dihydrobiopterin  (cytosol)

Anaplerotic Reactions
1. Inorganic diphosphatase (PPA), EC 3.6.1.1
   H2O + Diphosphate => H+ + 2 Phosphate  (cytosol)
   Genes: WP_038560914.1
2. Inorganic triphosphatase (PPA2), EC 3.6.1.25
   H2O + Inorganic triphosphate => H+ + Phosphate + Diphosphate  (cytosol)

Histidine metabolism
1. Phosphoribosylpyrophosphate synthetase (PRPPS), EC 2.7.6.1
   ATP + Alpha-D-Ribose 5-phosphate <=> AMP + H+ + 5-Phospho-alpha-D-ribose 1-diphosphate  (cytosol)
   Genes: WP_038561040.1

Vitamin B6 metabolism
1. Pyridoxine oxidase (PYDXNO), EC 1.4.3.5
   O2 + Pyridoxine => Hydrogen peroxide + Pyridoxal  (cytosol)

Pyrimidine metabolism
1. Pyrimidine-nucleoside phosphorylase (cytosine) (PYNP1), EC 2.4.2.2
   Cytosine + Alpha-D-Ribose 1-phosphate => Cytidine + Phosphate  (cytosol)
   Genes: WP_038562015.1

Glycogen and sucrose metabolism
1. Sucrose phosphate synthase (SPS), EC 2.4.1.14
   D-Fructose 6-phosphate + UDPglucose => H+ + Sucrose 6-phosphate + UDP  (cytosol)

Glycine, serine, alanine, and threonine metabolism
1. L-allo-Threonine Aldolase (THRA2i), EC 4.1.2.5
   L-Allo-threonine => Acetaldehyde + Glycine  (cytosol)
   Genes: WP_038561994.1
2. Threonine aldolase (THRAi), EC 4.1.2.5
   L-Threonine => Acetaldehyde + Glycine  (cytosol)
   Genes: WP_038561994.1